astaxanthin biosynthesis (bacteria, fungi, algae) in an organism or community that the file does not name
Subsystem of Generated from BioCyc Pathway/Genome Database (bernardnguyen/RetSynth), a genome-scale metabolic model of an organism or community that the file does not name. It holds 6 reactions and 6 genes.

reaction | equation | compartment | EC | gene rule | PMID
RXN-8184: AdKeto1 | all-trans-beta-carotene + oxygen → echinenone + H2O | CCO-CYTOSOL | 1.13.99.-, 1.14.99.- | (G-43900) or (G-43899) or (G-15474) or (G-9546) or (Npun_F4798) or (G-9538) | -
RXN-8214 | echinenone + oxygen + a reduced electron acceptor → 3-hydroxyechinenone + H2O + an oxidized electron acceptor | CCO-CYTOSOL | 1.14.99.- | G-9538 | -
RXN-8215 | 3-hydroxyechinenone + oxygen → adonirubin + H2O | CCO-CYTOSOL | 1.13.99.-, 1.14.99.- | G-9538 | -
RXN-8185 | echinenone + oxygen → canthaxanthin + H2O | CCO-CYTOSOL | 1.13.99.-, 1.14.99.- | (G-43900) or (G-43899) or (G-15474) or (G-9546) or (Npun_F4798) or (G-9538) | -
RXN-8189 | zeaxanthin + oxygen → adonixanthin + H2O | CCO-CYTOSOL | 1.13.99.-, 1.14.99.- | (G-15474) or (Npun_F4798) | -
RXN-8190 | adonixanthin + oxygen → 3S,3'S-astaxanthin + H2O | CCO-CYTOSOL | 1.13.99.-, 1.14.99.- | (G-15474) or (Npun_F4798) | -

Genes: G-43900, G-43899, G-15474, G-9546, Npun_F4798, G-9538